Cardiolipin Biosynthesis CL(18:2(9Z,12Z)/18:2(9Z,12Z)/18:1(9Z)/16:0) (SMP0071809, PW072825)

Organism: Mus musculus
Category: Metabolic
Propagated by homology from PW030273

Summary
Cardiolipin (CL) is an important component of the inner mitochondrial membrane where it constitutes about 20% of the total lipid composition. It is essential for the optimal function of numerous enzymes that are involved in mitochondrial energy metabolism (Wikipedia). Cardiolipin biosynthesis occurs mainly in the mitochondria, but there also exists an alternative synthesis route for CDP-diacylglycerol that takes place in the endoplasmic reticulum. This second route may supplement this pathway. All membrane-localized enzymes are coloured dark green in the image. First, dihydroxyacetone phosphate (or glycerone phosphate) from glycolysis is used by the cytosolic enzyme glycerol-3-phosphate dehydrogenase [NAD(+)] to synthesize sn-glycerol 3-phosphate. Second, the mitochondrial outer membrane enzyme glycerol-3-phosphate acyltransferase esterifies an acyl-group to the sn-1 position of sn-glycerol 3-phosphate to form 1-acyl-sn-glycerol 3-phosphate (lysophosphatidic acid or LPA). Third, the enzyme 1-acyl-sn-glycerol-3-phosphate acyltransferase converts LPA into phosphatidic acid (PA or 1,2-diacyl-sn-glycerol 3-phosphate) by esterifying an acyl-group to the sn-2 position of the glycerol backbone. PA is then transferred to the inner mitochondrial membrane to continue cardiolipin synthesis. Fourth, magnesium-dependent phosphatidate cytidylyltransferase catalyzes the conversion of PA into CDP-diacylglycerol. Fifth, CDP-diacylglycerol--glycerol-3-phosphate 3-phosphatidyltransferase synthesizes phosphatidylglycerophosphate (PGP). Sixth, phosphatidylglycerophosphatase and protein-tyrosine phosphatase dephosphorylates PGP to form phosphatidylglycerol (PG). Last, cardiolipin synthase catalyzes the synthesis of cardiolipin by transferring a phosphatidyl group from a second CDP-diacylglycerol to PG. It requires a divalent metal cation cofactor.

Steps
1. NADH + Dihydroxyacetone phosphate + Hydrogen Ion => NAD + Glycerol 3-phosphate; enzyme: Glycerol-3-phosphate dehydrogenase [NAD(+)], cytoplasmic (Gpd1)
2. Linoleoyl-CoA + Glycerol 3-phosphate => Coenzyme A + LPA(18:2(9Z,12Z)/0:0); enzyme: Glycerol-3-phosphate acyltransferase 1, mitochondrial (Gpam)
3. Linoleoyl-CoA + LPA(18:2(9Z,12Z)/0:0) => Coenzyme A + PA(18:2(9Z,12Z)/18:2(9Z,12Z)); enzyme: 1-acyl-sn-glycerol-3-phosphate acyltransferase epsilon (Agpat5)
4. Transport: PA(18:2(9Z,12Z)/18:2(9Z,12Z)) [Mitochondrial Outer Membrane] => PA(18:2(9Z,12Z)/18:2(9Z,12Z)) [Mitochondrial Inner Membrane]
5. Cytidine triphosphate + PA(18:2(9Z,12Z)/18:2(9Z,12Z)) => CDP-DG(18:2(9Z,12Z)/18:2(9Z,12Z)) + Pyrophosphate; enzyme: Phosphatidate cytidylyltransferase 2 (Cds2); EC 2.7.7.41
6. CDP-DG(18:2(9Z,12Z)/18:2(9Z,12Z)) + Glycerol 3-phosphate => Cytidine monophosphate + PGP(18:2(9Z,12Z)/18:2(9Z,12Z)); enzyme: CDP-diacylglycerol--glycerol-3-phosphate 3-phosphatidyltransferase, mitochondrial (Pgs1); EC 2.7.8.5
7. Water + PGP(18:2(9Z,12Z)/18:2(9Z,12Z)) => Phosphate + PG(18:2(9Z,12Z)/18:2(9Z,12Z)); enzyme: Phosphatidylglycerophosphatase and protein-tyrosine phosphatase 1 (Ptpmt1)
8. CDP-DG(18:1(9Z)/16:0) + PG(18:2(9Z,12Z)/18:2(9Z,12Z)) => Cytidine monophosphate + CL(18:2(9Z,12Z)/18:2(9Z,12Z)/18:1(9Z)/16:0); enzyme: Cardiolipin synthase (CMP-forming) (Crls1)

Linked pathways
Glycolysis via Dihydroxyacetone phosphate

Proteins
Glycerol-3-phosphate acyltransferase 1, mitochondrial (Gpam, Q61586); Phosphatidylglycerophosphatase and protein-tyrosine phosphatase 1 (Ptpmt1, Q66GT5); CDP-diacylglycerol--glycerol-3-phosphate 3-phosphatidyltransferase, mitochondrial (Pgs1, Q8BHF7); Phosphatidate cytidylyltransferase 2 (Cds2, Q99L43); 1-acyl-sn-glycerol-3-phosphate acyltransferase epsilon (Agpat5, Q9D1E8); Cardiolipin synthase (CMP-forming) (Crls1, Q80ZM8); Glycerol-3-phosphate dehydrogenase [NAD(+)], cytoplasmic (Gpd1, P13707)

Metabolites
CDP-DG(18:1(9Z)/16:0); CDP-DG(18:2(9Z,12Z)/18:2(9Z,12Z)); CL(18:2(9Z,12Z)/18:2(9Z,12Z)/18:1(9Z)/16:0); Coenzyme A; Cytidine monophosphate; Cytidine triphosphate; Dihydroxyacetone phosphate; Glycerol 3-phosphate; Hydrogen Ion; LPA(18:2(9Z,12Z)/0:0); Linoleoyl-CoA; NAD; NADH; PA(18:2(9Z,12Z)/18:2(9Z,12Z)); PG(18:2(9Z,12Z)/18:2(9Z,12Z)); PGP(18:2(9Z,12Z)/18:2(9Z,12Z)); Phosphate; Pyrophosphate; Water

References
PMID 22409430